One subsystem of Path2Models BMID000000142251, a genome-scale metabolic model of Bifidobacterium bifidum BGN4: 6 reactions and 8 genes.
The model assigns no subsystems; reactions are grouped by the KEGG pathway of their KEGG reaction, so a group may be only a fragment of its pathway. Arrows are two-way because the pipeline did not curate directions.

reaction | equation | compartment | EC | gene rule | PMID
R03898 | H2O + citraconate(2-) <=> D-erythro-3-methylmalate(2-) | intracellular | 4.2.1.35 | BBB_0192 or BBB_0193 | -
(2R,3S)-3-methylmalate:NAD+ oxidoreductase | NADH(2-) + CO(2) + 2-oxobutanoate <=> D-erythro-3-methylmalate(2-) + NAD(+) | intracellular | 1.1.1.85, 1.1.1.n5 | BBB_0375 | -
(R)-2-Methylmalate hydro-lyase | H2O + citraconate(2-) <=> D-citramalate(2-) | intracellular | 4.2.1.35 | BBB_0192 or BBB_0193 | -
pyruvate:pyruvate acetaldehydetransferase (decarboxylating) | H(+) + 2 pyruvate <=> CO(2) + 2-acetyllactate | intracellular | 2.2.1.6, 4.1.3.18 | BBB_0326 or BBB_0327 | -
2-Acetolactate carboxy-lyase | H(+) + 2-acetyllactate <=> CO(2) + (R)-acetoin | intracellular | 4.1.1.5 | BBB_1543 | -
Itaconate:CoA ligase (ADP-forming) | CoA + itaconate(2-) + ATP <=> itaconyl-CoA(5-) + ADP + phosphate | intracellular | 6.2.1.5 | BBB_0934 or BBB_0935 | -

Subsystem: C5-Branched dibasic acid metabolism